Biosynthesis of ansamycins in Bartonella australis (strain Aust/NH1)
Subsystem of Path2Models BMID000000142495, a genome-scale metabolic model of Bartonella australis (strain Aust/NH1). It holds 1 reaction and 1 gene.
The model assigns no subsystems; reactions are grouped by the KEGG pathway of their KEGG reaction, so a group may be only a fragment of its pathway. Arrows are two-way because the pipeline did not curate directions.

1. sedoheptulose-7-phosphate:D-glyceraldehyde-3-phosphate glycolaldehydetransferase (MNXR60191_i), EC 2.2.1.-, 2.2.1.1
   sedoheptulose 7-phosphate(2-) + 1-deoxy-1-imino-D-erythrose 4-phosphate ⇌ 3-amino-3-deoxy-D-fructose 6-phosphate + D-ribose 5-phosphate  (intracellular)
   Genes: BAnh1_11560